Pathway: Amino sugar and nucleotide sugar metabolism - Bacillus sp. Pc3
KEGG pathway bacp00520
Organism: Bacillus sp. Pc3 (Prokaryotes > Bacteria > Bacilli > Bacillus)
Genes are placed on KEGG's reference pathway by orthology. The organism may not use every step.
Only part of this genome's gene assignments is listed here.
Class: Metabolism > Glycan biosynthesis and metabolism

## UDP-MurNAc biosynthesis, Fru-6P => UDP-MurNAc (module M00995, complete in this genome)
Step 1: D-Fructose 6-phosphate => D-Glucosamine 6-phosphate. L-Glutamine + D-Fructose 6-phosphate <=> L-Glutamate + D-Glucosamine 6-phosphate (R00768, EC 2.6.1.16). Catalysed by glutamine---fructose-6-phosphate transaminase (isomerizing): SB24_08630.
Step 2: D-Glucosamine 6-phosphate <=> alpha-D-Glucosamine 1-phosphate. alpha-D-Glucosamine 1-phosphate <=> D-Glucosamine 6-phosphate (R02060, EC 5.4.2.10). Catalysed by phosphoglucosamine mutase: SB24_08635.
Step 3: alpha-D-Glucosamine 1-phosphate => N-Acetyl-alpha-D-glucosamine 1-phosphate. Acetyl-CoA + alpha-D-Glucosamine 1-phosphate <=> CoA + N-Acetyl-alpha-D-glucosamine 1-phosphate (R05332, EC 2.3.1.157). Catalysed by bifunctional UDP-N-acetylglucosamine pyrophosphorylase / glucosamine-1-phosphate N-acetyltransferase: glmU (SB24_09445).
Step 4: N-Acetyl-alpha-D-glucosamine 1-phosphate => UDP-N-acetyl-alpha-D-glucosamine. UTP + N-Acetyl-alpha-D-glucosamine 1-phosphate <=> Diphosphate + UDP-N-acetyl-alpha-D-glucosamine (R00416, EC 2.7.7.23). Catalysed by bifunctional UDP-N-acetylglucosamine pyrophosphorylase / glucosamine-1-phosphate N-acetyltransferase: glmU.
Step 5: UDP-N-acetyl-alpha-D-glucosamine => UDP-N-acetyl-3-(1-carboxyvinyl)-D-glucosamine. Phosphoenolpyruvate + UDP-N-acetyl-alpha-D-glucosamine <=> UDP-N-acetyl-3-(1-carboxyvinyl)-D-glucosamine + Orthophosphate (R00660, EC 2.5.1.7). Catalysed by UDP-N-acetylglucosamine 1-carboxyvinyltransferase: SB24_11740.
Step 6: UDP-N-acetyl-3-(1-carboxyvinyl)-D-glucosamine => UDP-N-acetylmuramate. UDP-N-acetylmuramate + NAD+ <=> UDP-N-acetyl-3-(1-carboxyvinyl)-D-glucosamine + NADH + H+ (R03191, EC 1.3.1.98). Catalysed by UDP-N-acetylmuramate dehydrogenase: SB24_02160. Alternatively: UDP-N-acetylmuramate + NADP+ <=> UDP-N-acetyl-3-(1-carboxyvinyl)-D-glucosamine + NADPH + H+ (R03192, EC 1.3.1.98). Catalysed by UDP-N-acetylmuramate dehydrogenase: SB24_02160.

## UDP-Glc biosynthesis, Glc => UDP-Glc (module M00549, complete in this genome)
Step 1: alpha-D-Glucose => alpha-D-Glucose 6-phosphate. ATP + alpha-D-Glucose <=> ADP + alpha-D-Glucose 6-phosphate (R01786, EC 2.7.1.2). Catalysed by glucokinase: SB24_17135.
Step 2: alpha-D-Glucose 6-phosphate <=> D-Glucose 1-phosphate. D-Glucose 1-phosphate <=> alpha-D-Glucose 6-phosphate (R00959, EC 5.4.2.2). Catalysed by phosphoglucomutase: SB24_05095.
Step 3: D-Glucose 1-phosphate <=> UDP-glucose. Reaction R00289.

## Further reactions
* UDP-glucose => UDP-glucuronate. UDP-glucose + H2O + 2 NAD+ <=> UDP-glucuronate + 2 NADH + 2 H+ (R00286, EC 1.1.1.22). Catalysed by UDPglucose 6-dehydrogenase: SB24_11980, SB24_12330.
* D-Fructose 6-phosphate <=> D-Mannose 6-phosphate. D-Mannose 6-phosphate <=> D-Fructose 6-phosphate (R00772, EC 5.3.1.8). Catalysed by mannose-6-phosphate isomerase: SB24_10785, SB24_12240, SB24_16595.
* alpha-D-Galactose => alpha-D-Galactose 1-phosphate. ATP + alpha-D-Galactose <=> ADP + alpha-D-Galactose 1-phosphate (R01092, EC 2.7.1.6). Catalysed by galactokinase: SB24_03740.
* D-Glucosamine 6-phosphate => D-Fructose 6-phosphate. D-Glucosamine 6-phosphate + H2O <=> D-Fructose 6-phosphate + Ammonia (R00765, EC 3.5.99.6). Catalysed by glucosamine-6-phosphate deaminase: SB24_12625.
* UDP-N-acetyl-alpha-D-glucosamine <=> UDP-N-acetyl-D-mannosamine (R00420, EC 5.1.3.14). Catalysed by UDP-N-acetylglucosamine 2-epimerase (non-hydrolysing): SB24_12290.
* N-Acetyl-D-glucosamine 6-phosphate => D-Glucosamine 6-phosphate. N-Acetyl-D-glucosamine 6-phosphate + H2O <=> D-Glucosamine 6-phosphate + Acetate (R02059, EC 3.5.1.25). Catalysed by N-acetylglucosamine-6-phosphate deacetylase: SB24_12630.
* N-Acetyl-D-glucosamine => N-Acetyl-D-glucosamine 6-phosphate. Protein N(pi)-phospho-L-histidine + N-Acetyl-D-glucosamine <=> Protein histidine + N-Acetyl-D-glucosamine 6-phosphate (R05199, EC 2.7.1.193). Catalysed by sugar PTS system EIIA component: SB24_18520; N-acetylglucosamine PTS system EIICBA or EIICB component: SB24_05955.
* Chitosan => D-Glucosaminide. Chitosan + H2O <=> D-Glucosaminide + Chitosan (R02833, EC 3.2.1.132). Catalysed by chitosanase: SB24_13865.
* Chitobiose => N-Acetyl-D-glucosamine. Chitobiose + H2O <=> 2 N-Acetyl-D-glucosamine (R00022, EC 3.2.1.52). Catalysed by beta-N-acetylhexosaminidase: SB24_08710.
* N-Acetylmuramic acid 6-phosphate <=> N-Acetyl-D-glucosamine 6-phosphate. (R)-Lactate + N-Acetyl-D-glucosamine 6-phosphate <=> N-Acetylmuramic acid 6-phosphate + H2O (R08555, EC 4.2.1.126). Catalysed by N-acetylmuramic acid 6-phosphate etherase: murQ (SB24_08695).
* N-Acetylmuramate => N-Acetylmuramic acid 6-phosphate. N-Acetylmuramate + Protein N(pi)-phospho-L-histidine <=> N-Acetylmuramic acid 6-phosphate + Protein histidine (R08559, EC 2.7.1.192). Catalysed by sugar PTS system EIIA component: SB24_18520.
* alpha-D-Glucose 6-phosphate <=> beta-D-Fructose 6-phosphate (R02740, EC 5.3.1.9). Catalysed by glucose-6-phosphate isomerase: SB24_14525.
* alpha-D-Glucose 6-phosphate <=> D-Fructose 6-phosphate (R13199, EC 5.3.1.9). Catalysed by glucose-6-phosphate isomerase: SB24_14525.
* D-Glucose 1-phosphate <=> CDP-glucose. CTP + D-Glucose 1-phosphate <=> Diphosphate + CDP-glucose (R00956, EC 2.7.7.33). Catalysed by glucose-1-phosphate cytidylyltransferase: SB24_06125.
* D-Glucose 1-phosphate => dTDP-glucose. dTTP + D-Glucose 1-phosphate <=> Diphosphate + dTDP-glucose (R02328, EC 2.7.7.24). Catalysed by glucose-1-phosphate thymidylyltransferase: SB24_11175.
* 1,4-beta-D-Xylan => D-Xylose. D-Xylose + 1,4-beta-D-Xylan <=> 1,4-beta-D-Xylan + H2O (R01433, EC 3.2.1.37). Catalysed by xylan 1,4-beta-xylosidase: SB24_00995.
* Arabinan => L-Arabinose. Arabinan + H2O <=> Arabinan + L-Arabinose (R01762, EC 3.2.1.55). Catalysed by arabinoxylan arabinofuranohydrolase: SB24_00580.
* D-Fructose => D-Fructose 6-phosphate. ATP + D-Fructose <=> ADP + D-Fructose 6-phosphate (R00760, EC 2.7.1.4). Catalysed by fructokinase: SB24_06595, SB24_10790.
* D-Glucose => alpha-D-Glucose 6-phosphate. Protein N(pi)-phospho-L-histidine + D-Glucose <=> Protein histidine + alpha-D-Glucose 6-phosphate (R02738, EC 2.7.1.199). Catalysed by sugar PTS system EIIA component: SB24_18520; glucose PTS system EIICBA or EIICB component: SB24_02865.

## Modules complete in this genome
* UDP-Glc biosynthesis, Glc => UDP-Glc (M00549)
* UDP-Gal biosynthesis, Gal => UDP-Gal (M00554)
* UDP-GlcNAc biosynthesis, prokaryotes, Fru-6P => UDP-GlcNAc (M00909)
* UDP-MurNAc biosynthesis, Fru-6P => UDP-MurNAc (M00995)
